Nucleotide Metabolism in an organism or community that the file does not name
Subsystem of SRR9206474.asm1 (Gibbons-Lab/2021_microbiome_course_data), a genome-scale metabolic model of an organism or community that the file does not name. It holds 45 reactions and 17 genes.
The model file names no subsystems; reactions are grouped by the subsystem or pathway that their identifiers have in BiGG, VMH, KEGG or MetaCyc, so a group may be only a fragment of its pathway.

1. Adenylate kinase (Inorganic triphosphate) (ADK2), EC 2.7.4.3
   AMP + Inorganic triphosphate <=> ADP + Diphosphate  (cytosol)
   Genes: k141_336_13

2. Adenylate kinase (Inorganic triphosphate) (ADK2_1)
   AMP + Inorganic triphosphate <=> ADP + Diphosphate  (cytosol)
   Genes: k141_336_13

3. NCAIR synthetase and NCAIR mutase (AIRC4)
   5-amino-1-(5-phospho-D-ribosyl)imidazole + ATP + Bicarbonate => 5-amino-1-(5-phospho-D-ribosyl)imidazole-4-carboxylate + ADP + H+ + Phosphate  (cytosol)
   Genes: k141_479_51

4. Aspartate carbamoyltransferase (ASPCT_2)
   L-Aspartate + Carbamoyl phosphate => N-Carbamoyl-L-aspartate + H+ + Phosphate  (cytosol)
   Genes: k141_1548_52

5. ATP pyridoxal 5'-phosphotransferase (ATPX5P)
   ATP + Pyridoxamine => ADP + Pyridoxamine 5'-phosphate + H+  (cytosol)
   Genes: k141_2078_2

6. DTTP cytidine 5'-phosphotransferase (CDDTPP)
   Cytidine + DTTP <=> CMP + DTDP + H+  (cytosol)
   Genes: k141_3344_60

7. CMP deaminase (CMPDAi), EC 3.5.4.12
   CMP + H2O + H+ => Ammonium + UMP  (cytosol)
   Genes: k141_1614_7 or k141_483_10

8. CTP synthase  NH3 (CTPS1), EC 6.3.4.2
   ATP + Ammonium + UTP => ADP + CTP + 2 H+ + Phosphate  (cytosol)
   Genes: k141_3174_4

9. Cytidine kinase (ATP) (CYTDK1_1)
   ATP + Cytidine => ADP + CMP + H+  (cytosol)
   Genes: k141_3344_60

10. Cytidine kinase (GTP) (CYTDK2_1)
   Cytidine + GTP => CMP + GDP + H+  (cytosol)
   Genes: k141_3344_60

11. Cytidylate kinase (dCMP,dGTP) (CYTK11_1)
   Cytidine + DGTP <=> CMP + DGDP + H+  (cytosol)
   Genes: k141_3344_60

12. DATP cytidine 5'-phosphotransferase (DACTPP)
   Cytidine + DATP => CMP + DADP + H+  (cytosol)
   Genes: k141_3344_60

13. DATP uridine 5'-phosphotransferase (DAUPP)
   DATP + Uridine => DADP + UMP + H+  (cytosol)
   Genes: k141_3344_60

14. DCTP cytidine 5'-phosphotransferase (DCPP)
   Cytidine + DCTP => CMP + DCDP + H+  (cytosol)
   Genes: k141_3344_60

15. DGTP uridine 5'-phosphotransferase (DGUPP)
   DGTP + Uridine => DGDP + UMP + H+  (cytosol)
   Genes: k141_3344_60

16. Dihydoorotic acid dehydrogenase NAD (DHORD6)
   (S)-Dihydroorotate + NAD+ => H+ + NADH + Orotate  (cytosol)
   Genes: k141_1885_36 and k141_1885_37

17. DTTP uridine 5'-phosphotransferase (DTUPP)
   DTTP + Uridine => DTDP + UMP + H+  (cytosol)
   Genes: k141_3344_60

18. DUTP cytidine 5'-phosphotransferase (DUCYTP)
   Cytidine + DUTP => CMP + DUDP + H+  (cytosol)
   Genes: k141_3344_60

19. DUTP uridine 5'-phosphotransferase (DUUPP)
   DUTP + Uridine => DUDP + UMP + H+  (cytosol)
   Genes: k141_3344_60

20. Glutamyl-tRNA synthetase (GLUTRS_3)
   ATP + L-Glutamate + TRNA (Glu) => AMP + L-Glutamyl-tRNA(Glu) + Diphosphate  (cytosol)
   Genes: k141_1864_23

21. 5-Methylcytosine aminohydrolase (MCSNAH), EC 3.5.4.1
   5-Methylcytosine + H2O + H+ => Ammonium + Thymine  (cytosol)
   Genes: k141_2277_17

22. Nucleoside triphosphate pyrophosphorylase (ditp) (NTPP10_1)
   DITP(4-) + H2O => DIMP C10H12N4O7P + Diphosphate + H+  (cytosol)
   Genes: k141_477_3

23. Nucleoside triphosphate pyrophosphorylase (xtp) (NTPP11_1)
   H2O + XTP => Diphosphate + Xanthosine 5'-phosphate + H+  (cytosol)
   Genes: k141_477_3

24. Nucleoside triphosphate pyrophosphorylase (dgtp) (NTPP1_1)
   DGTP + H2O => DGMP + Diphosphate + H+  (cytosol)
   Genes: k141_477_3

25. Nucleoside triphosphate pyrophosphorylase (gtp) (NTPP2_1)
   GTP + H2O => GMP + Diphosphate + H+  (cytosol)
   Genes: k141_477_3

26. Nucleoside triphosphate pyrophosphorylase (utp) (NTPP8_1)
   H2O + UTP => Diphosphate + UMP + H+  (cytosol)
   Genes: k141_477_3

27. Nucleoside triphosphate pyrophosphorylase (itp) (NTPP9_1)
   H2O + ITP => IMP + Diphosphate + H+  (cytosol)
   Genes: k141_477_3

28. Purine-nucleoside phosphorylase (Adenosine) (PUNP1_1)
   Adenosine + Phosphate <=> Adenine + Alpha-D-Ribose 1-phosphate  (cytosol)
   Genes: k141_1299_12

29. Purine-nucleoside phosphorylase (Deoxyadenosine) (PUNP2_1)
   Deoxyadenosine + Phosphate <=> 2-Deoxy-D-ribose 1-phosphate + Adenine  (cytosol)
   Genes: k141_1299_12

30. Deoxyuridine phosphorylase (DURIPP_1)
   Deoxyuridine + Phosphate <=> 2-Deoxy-D-ribose 1-phosphate + Uracil  (cytosol)
   Genes: k141_1299_12

31. Purine-nucleoside phosphorylase (Deoxyguanosine) (PUNP4_1)
   Deoxyguanosine + Phosphate <=> 2-Deoxy-D-ribose 1-phosphate + Guanine  (cytosol)
   Genes: k141_1299_12

32. Purine-nucleoside phosphorylase (Deoxyinosine) (PUNP6_1)
   Deoxyinosine + Phosphate <=> 2-Deoxy-D-ribose 1-phosphate + Hypoxanthine  (cytosol)
   Genes: k141_1299_12

33. Purine-nucleoside phosphorylase (Inosine) (PUNP5_1)
   Inosine + Phosphate <=> Hypoxanthine + Alpha-D-Ribose 1-phosphate  (cytosol)
   Genes: k141_1299_12

34. Purine-nucleoside phosphorylase (Xanthosine) (PUNP7_1)
   Phosphate + Xanthosine <=> Alpha-D-Ribose 1-phosphate + Xanthine  (cytosol)
   Genes: k141_1299_12

35. Purine-nucleoside phosphorylase (Guanosine) (PUNP3_1)
   Guanosine + Phosphate => Guanine + Alpha-D-Ribose 1-phosphate  (cytosol)
   Genes: k141_1299_12

36. Thymidine kinase (ATP:thymidine) (TMDK1_1)
   ATP + Thymidine => ADP + DTMP + H+  (cytosol)
   Genes: k141_1637_2

37. UTP cytidine 5'-phosphotransferase (UCPP)
   Cytidine + UTP => CMP + UDP + H+  (cytosol)
   Genes: k141_3344_60

38. DCTP uridine 5'-phosphotransferase (UDCTPP)
   DCTP + Uridine => DCDP + UMP + H+  (cytosol)
   Genes: k141_3344_60

39. UTP uridine 5'-phosphotransferase (UDUPP)
   Uridine + UTP => UDP + UMP + H+  (cytosol)
   Genes: k141_3344_60

40. Uridine kinase (ATP:Uridine) (URIK1_1)
   ATP + Uridine => ADP + UMP + H+  (cytosol)
   Genes: k141_3344_60

41. Uridine kinase (GTP:Uridine) (URIK2_1)
   GTP + Uridine => GDP + UMP + H+  (cytosol)
   Genes: k141_3344_60

42. Uridine kinase (ITP:Uridine) (URIK3_1)
   ITP + Uridine => IDP + UMP + H+  (cytosol)
   Genes: k141_3344_60

43. ITP cytidine 5'-phosphotransferase (UUPP)
   Cytidine + ITP => CMP + IDP + H+  (cytosol)
   Genes: k141_636_115

44. Deoxyuridine kinase (ATP:Deoxyuridine) (DURIK1_1)
   ATP + Deoxyuridine => ADP + DUMP + H+  (cytosol)
   Genes: k141_1637_2

45. 5'-nucleotidase (dUMP) (NTD1_1)
   DUMP + H2O => Deoxyuridine + Phosphate  (cytosol)
   Genes: k141_1637_2 or k141_479_70

Genes: k141_336_13, k141_479_51, k141_1548_52, k141_2078_2, k141_3344_60, k141_1614_7, k141_483_10, k141_3174_4, k141_1885_36, k141_1885_37, k141_1637_2, k141_1299_12, k141_1864_23, k141_2277_17, k141_479_70, k141_477_3, k141_636_115